Path2Models BMID000000141571: Nicotinate and nicotinamide metabolism
Organism: Corynebacterium diphtheriae (strain HC02)
34 reactions and 21 genes.
The model assigns no subsystems; reactions are grouped by the KEGG pathway of their KEGG reaction, so a group may be only a fragment of its pathway. Arrows are two-way because the pipeline did not curate directions.

1. L-aspartate:oxygen oxidoreductase, EC 1.4.3.16
   H(+) + hydrogen peroxide + Iminoaspartate ⇌ dioxygen + L-aspartate(1-)  (intracellular)
   Genes: CDHC02_2118 or MetaCyc_GI5N_2177_MONOMER

2. L-aspartate:NADP+ oxidoreductase (deaminating), EC 1.4.1.21
   H(+) + H(+) + Iminoaspartate + NADPH ⇌ L-aspartate(1-) + NADP(+)  (intracellular)
   Genes: CDHC02_2118

3. L-aspartate:NAD+ oxidoreductase (deaminating), EC 1.4.1.21
   H(+) + H(+) + NADH(2-) + Iminoaspartate ⇌ L-aspartate(1-) + NAD(+)  (intracellular)
   Genes: CDHC02_2118

4. deamido-NAD+:ammonia ligase (AMP-forming), EC 6.3.1.5, 6.3.5.1
   H(+) + diphosphate(3-) + AMP + NAD(+) ⇌ NH4(+) + ATP + deamido-NAD(2-)  (intracellular)
   Genes: CDHC02_1778 or MetaCyc_GI5N_1824_MONOMER

5. Deamino-NAD+ nucleotidohydrolase, EC 3.6.1.22, 3.6.1.9
   H2O + deamido-NAD(2-) ⇌ 2 H(+) + AMP + nicotinate beta-D-ribonucleotide  (intracellular)
   Genes: CDHC02_0664

6. Nicotinate-nucleotide:pyrophosphate phosphoribosyltransferase (carboxylating), EC 2.4.2.19
   2 H(+) + 5-phosphoribosyl diphosphate + quinolinate(2-) ⇌ diphosphate(3-) + CO(2) + nicotinate beta-D-ribonucleotide  (intracellular)
   Genes: CDHC02_2119 or MetaCyc_GI5N_2178_MONOMER

7. ATP:nicotinamide-nucleotide adenylyltransferase, EC 2.7.7.1, 2.7.7.18
   H(+) + nicotinate beta-D-ribonucleotide + ATP ⇌ diphosphate(3-) + deamido-NAD(2-)  (intracellular)
   Genes: CDHC02_1693 or MetaCyc_GI5N_1733_MONOMER

8. Deamido-NAD+:L-glutamine amido-ligase (AMP-forming), EC 6.3.1.5, 6.3.5.1
   H2O + ATP + deamido-NAD(2-) + L-glutamine zwitterion ⇌ H(+) + diphosphate(3-) + AMP + NAD(+) + L-glutamate  (intracellular)
   Genes: CDHC02_1778 or MetaCyc_GI5N_1824_MONOMER

9. NAD+ phosphohydrolase, EC 3.6.1.22, 3.6.1.9, 6.5.1.2
   H2O + NAD(+) ⇌ 2 H(+) + AMP + beta-nicotinamide D-ribonucleotide  (intracellular)
   Genes: CDHC02_0664

10. ATP:nicotinamide-nucleotide adenylyltransferase, EC 2.7.7.1, 2.7.7.18
   H(+) + ATP + beta-nicotinamide D-ribonucleotide ⇌ diphosphate(3-) + NAD(+)  (intracellular)
   Genes: CDHC02_1693

11. ATP:NAD+ 2'-phosphotransferase, EC 2.7.1.23
   H(+) + NADP(+) + ADP ⇌ ATP + NAD(+)  (intracellular)
   Genes: CDHC02_1091 or MetaCyc_GI5N_1121_MONOMER

12. NADPH:NAD+ oxidoreductase, EC 1.6.1.1, 1.6.1.2
   NADPH + NAD(+) ⇌ NADH(2-) + NADP(+)  (intracellular)
   Genes: CDHC02_1091

13. 6-hydroxy-3-succinoylpyridine hydrolase, EC 1.14.13.163, 3.7.1.-
   2 H(+) + 2 NADH(2-) + dioxygen + 4-(6-hydroxypyridin-3-yl)-4-oxobutanoate ⇌ 4-oxobutanoate + H2O + 2 NAD(+) + pyridine-2,5-diol  (intracellular)

14. 2,5-dihydroxypyridine:oxygen 5,6-oxidoreductase, EC 1.13.11.9
   H(+) + N-formylmaleamate ⇌ dioxygen + pyridine-2,5-diol  (intracellular)

15. 4-methylaminobutyrate oxidase (demethylating), EC 1.5.3.19
   H2O + dioxygen + 4-(methylamino)butyrate ⇌ 4-aminobutanoate + hydrogen peroxide + formaldehyde  (intracellular)

16. 4-methylaminobutanoate methylamidohydrolase, EC 1.5.3.21
   H2O + dioxygen + 4-(methylamino)butyrate ⇌ 4-oxobutanoate + hydrogen peroxide + methylammonium  (intracellular)

17. 2,6-dihydroxypyridine,NADH:oxygen oxidoreductase (3-hydroxylating), EC 1.14.13.10
   H(+) + H2O + 6,3-dihydroxy-2-pyridinone + NAD(+) ⇌ H(+) + NADH(2-) + pyridine-2,6-diol + dioxygen  (intracellular)

18. 2,6-dihydroxypseudooxynicotinehydrolase, EC 3.7.1.-, 3.7.1.19
   H2O + 2,6-dihydroxypseudooxynicotine ⇌ H(+) + pyridine-2,6-diol + 4-(methylamino)butyrate  (intracellular)

19. (R)-6-hydroxynicotine:oxygen oxidoreductase, EC 1.5.3.6
   H2O + (R)-6-hydroxynicotinium + dioxygen ⇌ 6-hydroxypseudooxynicotine + hydrogen peroxide  (intracellular)

20. 6-hydroxypseudooxynicotinemonooxygenase, EC 1.14.18.-, 1.5.99.14
   AH2 + 2,6-dihydroxypseudooxynicotine ⇌ 6-hydroxypseudooxynicotine + H2O + an oxidized electron acceptor  (intracellular)

21. (S)-6-Hydroxynicotine:oxygen oxidoreductase, EC 1.5.3.5
   (S)-6-hydroxynicotinium(1+) + H2O + dioxygen ⇌ 6-hydroxypseudooxynicotine + hydrogen peroxide  (intracellular)

22. NAD nucleosidase, mitochondrial, EC 3.2.2.5, 3.2.2.6, 3.5.1.-
   H2O + NAD(+) ⇌ H(+) + nicotinamide + ADP-D-ribose  (intracellular)

23. Nicotinamide amidohydrolase, EC 3.5.1.19
   H2O + nicotinamide ⇌ NH4(+) + nicotinate  (intracellular)
   Genes: CDHC02_1745 or MetaCyc_GI5N_2167_MONOMER

24. Nicotinate D-ribonucleoside:orthophosphate ribosyltransferase, EC 2.4.2.1
   H(+) + nicotinate + alpha-D-ribose 1-phosphate(2-) ⇌ beta-D-ribosylnicotinate + phosphate  (intracellular)
   Genes: CDHC02_0224

25. Nicotinate D-ribonucleotide:diphosphate phosphoribosyltransferase, EC 2.4.2.11
   H(+) + nicotinate + 5-phosphoribosyl diphosphate ⇌ diphosphate(3-) + nicotinate beta-D-ribonucleotide  (intracellular)
   Genes: CDHC02_1763 or MetaCyc_GI5N_1809_MONOMER

26. Nicotinamide-D-ribonucleotide amidohydrolase, EC 3.5.1.42
   H2O + beta-nicotinamide D-ribonucleotide ⇌ NH4(+) + nicotinate beta-D-ribonucleotide  (intracellular)
   Genes: MetaCyc_GI5N_1392_MONOMER

27. maleamate amidohydrolase, EC 3.5.1.107
   H2O + maleamate ⇌ maleate(2-) + NH4(+)  (intracellular)

28. Maleate cis-trans-isomerase, EC 5.2.1.1
   fumarate(2-) ⇌ maleate(2-)  (intracellular)

29. N-ribosylnicotinamide ribohydrolase, EC 3.2.2.1, 3.2.2.3
   H(+) + nicotinamide + beta-D-ribose ⇌ beta-nicotinamide D-riboside + H2O  (intracellular)
   Genes: CDHC02_1625

30. N-Ribosylnicotinamide:orthophosphate ribosyltransferase, EC 2.4.2.1
   H(+) + nicotinamide + alpha-D-ribose 1-phosphate(2-) ⇌ beta-nicotinamide D-riboside + phosphate  (intracellular)
   Genes: CDHC02_0224

31. Nicotinamide D-ribonucleotide phosphoribohydrolase, EC 3.2.2.14
   H2O + beta-nicotinamide D-ribonucleotide ⇌ H(+) + nicotinamide + D-ribose 5-phosphate  (intracellular)

32. 3,3'-bipyridine-2,2',5,5',6,6'-hexol:NADP+ 11-oxidoreductase, EC 1.1.1.328
   3 H(+) + NADPH + Blue pigment ⇌ H(+) + NADP(+) + nicotine blue leuco form  (intracellular)
   Genes: MetaCyc_GI5N_2180_MONOMER

33. glycerone phosphate:iminosuccinate alkyltransferase (cyclizing), EC 2.5.1.72
   Iminoaspartate + glycerone phosphate ⇌ 2 H2O + quinolinate(2-) + phosphate  (intracellular)
   Genes: CDHC02_2117 or MetaCyc_GI5N_2176_MONOMER

34. N-formylmaleamic acid amidohydrolase, EC 3.5.1.106
   H2O + N-formylmaleamate ⇌ H(+) + formate + maleamate  (intracellular)

Genes: CDHC02_0664, CDHC02_2118, MetaCyc_GI5N_2177_MONOMER, CDHC02_2117, MetaCyc_GI5N_2176_MONOMER, CDHC02_2119, MetaCyc_GI5N_2178_MONOMER, CDHC02_0224, CDHC02_1693, MetaCyc_GI5N_1733_MONOMER, CDHC02_1778, MetaCyc_GI5N_1824_MONOMER, CDHC02_1763, MetaCyc_GI5N_1809_MONOMER, CDHC02_1745, MetaCyc_GI5N_2167_MONOMER, CDHC02_1625, CDHC02_1091, MetaCyc_GI5N_1121_MONOMER, MetaCyc_GI5N_1392_MONOMER, MetaCyc_GI5N_2180_MONOMER